One subsystem of AGORA2 Escherichia coli DEC7E, a genome-scale metabolic model of Escherichia coli DEC7E, version 2.01: 18 reactions and 28 genes.

reaction | equation | compartment | EC | gene rule | PMID
5-Hydroxy-L-Tryptophan Decarboxy-Lyase | 5-hydroxy-L-tryptophan + proton => Carbon dioxide + Serotonin | cytosol | 4.1.1.28 | ECDEC7E_RS02855 or WP_001005579.1 | -
5-Hydroxykynurenamine Decarboxy-Lyase | 5-hydroxykynurenine + proton => 5-Hydroxykynurenamine + Carbon dioxide | cytosol | 4.1.1.28 | WP_001005579.1 or ECDEC7E_RS02855 | -
Acetyl Coenzyme A C-Acetyltransferase | 2 Acetyl-CoA <=> Acetoacetyl-CoA + Coenzyme A | cytosol | 2.3.1.9 | (ECDEC7E_RS11115 or WP_000438729.1 or WP_000531954.1 or ECDEC7E_RS11670 or ECDEC7E_RS04260) or (ECDEC7E_RS11115 or WP_000786527.1 or ECDEC7E_RS04260 or ECDEC7E_RS08680 or ECDEC7E_RS11670 or WP_000656029.1) | -
anthranilate synthase | chorismate + L-glutamine => anthranilate + L-glutamate + proton + Pyruvate | cytosol | 4.1.3.27 | 868169.3.1339_2_5.peg or 868169.3.1340_1.peg | -
anthranilate phosphoribosyltransferase | anthranilate + 5-Phospho-alpha-D-ribose 1-diphosphate => Diphosphate + N-(5-Phospho-D-ribosyl)anthranilate | cytosol | 2.4.2.18 | 868169.3.1339_2_5.peg | -
phosphoribosylanthranilate isomerase | N-(5-Phospho-D-ribosyl)anthranilate <=> 1-(2-Carboxyphenylamino)-1-deoxy-D-ribulose 5-phosphate | cytosol | 5.3.1.24 | 868169.3.1338_9_6.peg | -
indole-3-glycerol-phosphate synthase | 1-(2-Carboxyphenylamino)-1-deoxy-D-ribulose 5-phosphate + proton => C-(3-Indolyl)-glycerol 3-phosphate + Carbon dioxide + Water | cytosol | 4.1.1.48 | 868169.3.1338_9_6.peg | -
tryptophan synthase (indoleglycerol phosphate) | C-(3-Indolyl)-glycerol 3-phosphate + L-serine => Glyceraldehyde 3-phosphate + Water + L-tryptophan | cytosol | 4.2.1.20 | 868169.3.1336_10.peg or 868169.3.1337_11.peg | -
(1S,2R)-1-C-(indol-3-yl)glycerol 3-phosphate | C-(3-Indolyl)-glycerol 3-phosphate <=> Glyceraldehyde 3-phosphate + Indole | cytosol | 4.2.1.20 | (ECDEC7E_RS16625 and ECDEC7E_RS16630) or ECDEC7E_RS20915 | -
tryptophan synthase (indole) | Indole + L-serine => Water + L-tryptophan | cytosol | 4.2.1.122, 4.2.1.20 | (ECDEC7E_RS16630 and ECDEC7E_RS16625) or ECDEC7E_RS20915 | -
L-Tryptophan Decarboxy-Lyase | proton + L-tryptophan => Carbon dioxide + Tryptamine | cytosol | 4.1.1.28 | ECDEC7E_RS02855 or WP_001005579.1 | -
Tryptophan 2-monooxygenase | O2 + L-tryptophan => Carbon dioxide + Water + Indole-3-acetamide | cytosol | 1.13.12.3 | - | -
Tryptophanase (L-tryptophan) irreversible | Water + L-tryptophan => Indole + Ammonium + Pyruvate | cytosol | - | - | -
anthranilate synthase 2 | chorismate + Ammonium => anthranilate + Water + proton + Pyruvate | cytosol | 4.1.3.27 | (ECDEC7E_RS16615 and ECDEC7E_RS16610) or (ECDEC7E_RS21080 or WP_000052202.1) | -
5-(2-Formylethyl)-4,6-dihydroxypicolinate: NADP+ Oxidoreductase | 5-(beta-Formylethyl)-4,6-dihydroxypicolinate + Water + Nicotinamide adenine dinucleotide phosphate <=> 5-(beta-Carboxyethyl)-4,6-dihydroxypicolinate + 2 proton + Nicotinamide adenine dinucleotide phosphate - reduced | cytosol | - | WP_001289162.1 or ECDEC7E_RS05710 or WP_000799956.1 | -
5-(2-Formylethyl)-4,6-dihydroxypicolinate: NAD+ Oxidoreductase | 5-(beta-Formylethyl)-4,6-dihydroxypicolinate + Water + Nicotinamide adenine dinucleotide <=> 5-(beta-Carboxyethyl)-4,6-dihydroxypicolinate + 2 proton + Nicotinamide adenine dinucleotide - reduced | cytosol | - | WP_001289162.1 or WP_000799956.1 or ECDEC7E_RS05710 | -
Catalase | 2 3-hydroxyanthranilate + 4 O2 => Cinnavalininate + 2 Hydrogen peroxide + 4 proton + 2 superoxide | cytosol | 1.11.1.6 | ECDEC7E_RS14305 or ECDEC7E_RS02920 | -
Picolinic Acid Decarboxylase | cis,cis-2-amino-3-(3-oxoprop-1-enyl)but-2-enedioate + proton => 2-aminomuconate 6-semialdehyde(1-) + Carbon dioxide | cytosol | 4.1.1.45 | WP_001265681.1 | -

Subsystem: Tryptophan metabolism